One carbon pool by folate in Fervidobacterium pennivorans DSM 9078
Subsystem of KBase model GCF_000235405.2, a genome-scale metabolic model of Fervidobacterium pennivorans DSM 9078. It holds 8 reactions and 6 genes.
The model file names no subsystems; reactions are grouped by the subsystem or pathway that their identifiers have in BiGG, VMH, KEGG or MetaCyc, so a group may be only a fragment of its pathway.

1. 5-methyltetrahydrofolate:NADP+ oxidoreductase (rxn00910_c0), EC 1.5.1.20
   NADP + 5-Methyltetrahydrofolate <-> NADPH + H+ + 5-10-Methylenetetrahydrofolate  (cytosol)
   Genes: FERPE_RS08950 and FERPE_RS08155
   KEGG R01224

2. 5,10-methylenetetrahydrofolate:NADP+ oxidoreductase (rxn00907_c0), EC 1.5.1.5
   NADP + 5-10-Methylenetetrahydrofolate <-> NADPH + 5-10-Methenyltetrahydrofolate  (cytosol)
   Genes: FERPE_RS08630
   KEGG R01220

3. 5,10-Methenyltetrahydrofolate 5-hydrolase(decyclizing) (rxn01211_c0), EC 3.5.4.9
   H2O + 5-10-Methenyltetrahydrofolate <-> H+ + 10-Formyltetrahydrofolate  (cytosol)
   Genes: FERPE_RS06660 or FERPE_RS08630
   KEGG R01655

4. Formate:tetrahydrofolate ligase (ADP-forming) (rxn00690_c0), EC 6.3.4.3
   ATP + Formate + Tetrahydrofolate <-> ADP + Phosphate + 10-Formyltetrahydrofolate  (cytosol)
   Genes: FERPE_RS06660
   KEGG R00943

5. 5-Formiminotetrahydrofolate ammonia-lyase (cyclizing) (rxn01654_c0), EC 4.3.1.4
   NH3 + 5-10-Methenyltetrahydrofolate -> 2 H+ + 5-Formiminotetrahydrofolate  (cytosol)
   Genes: FERPE_RS07080
   KEGG R02302

6. 5-methyltetrahydrofolate:NAD+ oxidoreductase (rxn04954_c0), EC 1.5.1.20
   NAD + 5-Methyltetrahydrofolate <-> NADH + H+ + 5-10-Methylenetetrahydrofolate  (cytosol)
   Genes: FERPE_RS08950 and FERPE_RS08155
   KEGG R07168

7. 5,6,7,8-Tetrahydrofolate:NADP+ oxidoreductase (rxn00686_c0), EC 1.5.1.3
   NADP + Tetrahydrofolate <-> NADPH + H+ + Dihydrofolate  (cytosol)
   Genes: FERPE_RS00145
   KEGG R00939

8. Dihydrofolate:NADP+ oxidoreductase (rxn01602_c0), EC 1.5.1.3
   NADP + Dihydrofolate <-> NADPH + H+ + Folate  (cytosol)
   Genes: FERPE_RS00145
   KEGG R02236